Pyruvate metabolism in an organism or community that the file does not name
Subsystem of Cetobacterium_A_sp__NWS_MAG_00009__testmultiplegenomes_RAST_fbamodel_SEED_model (TheMEMOLab/SalmonMicrobialGenomeAtlas_SMGA), a genome-scale metabolic model of an organism or community that the file does not name. It holds 6 reactions and 9 genes.
The model file names no subsystems; reactions are grouped by the subsystem or pathway that their identifiers have in BiGG, VMH, KEGG or MetaCyc, so a group may be only a fragment of its pathway.

- Oxaloacetate + H+ → CO2 + Pyruvate in the cytosol_0. oxaloacetate carboxy lyase pyruvate forming (EC 1.1.1.38, 1.1.1.40, 4.1.1.112), encoded by Cetobacterium_A_sp._NWS_MAG_00009__testmultiplegenomes.RAST.CDS.13 or Cetobacterium_A_sp._NWS_MAG_00009__testmultiplegenomes.RAST.CDS.103.
- ATP + Phosphate + Pyruvate → PPi + AMP + Phosphoenolpyruvate + 2 H+ in the cytosol_0. ATP pyruvate phosphate phosphotransferase (EC 2.7.9.1), encoded by Cetobacterium_A_sp._NWS_MAG_00009__testmultiplegenomes.RAST.CDS.694 or Cetobacterium_A_sp._NWS_MAG_00009__testmultiplegenomes.RAST.CDS.830.
- CoA + Pyruvate → Acetyl-CoA + Formate in the cytosol_0. Acetyl-CoA:formate C-acetyltransferase (EC 2.3.1.54), encoded by Cetobacterium_A_sp._NWS_MAG_00009__testmultiplegenomes.RAST.CDS.823 or Cetobacterium_A_sp._NWS_MAG_00009__testmultiplegenomes.RAST.CDS.839.
- NADP + L-Malate → NADPH + CO2 + Pyruvate in the cytosol_0. (S)-Malate:NADP+ oxidoreductase(oxaloacetate-decarboxylating) (EC 1.1.1.40), encoded by Cetobacterium_A_sp._NWS_MAG_00009__testmultiplegenomes.RAST.CDS.211.
- H2O + NAD + L-Lactaldehyde ⇌ NADH + 2 H+ + L-Lactate in the cytosol_0. (S)-lactaldehyde:NAD+ oxidoreductase (EC 1.2.1.-, 1.2.1.21, 1.2.1.22), encoded by Cetobacterium_A_sp._NWS_MAG_00009__testmultiplegenomes.RAST.CDS.936.
- H2O + Acetylphosphate → Phosphate + Acetate + H+ in the cytosol_0. Acetyl phosphate phosphohydrolase (EC 3.6.1.7), encoded by Cetobacterium_A_sp._NWS_MAG_00009__testmultiplegenomes.RAST.CDS.413.